Organism: Homo sapiens
Category: Metabolic

Description:
A triglyceride (TG, triacylglycerol, TAG, or triacylglyceride) is an ester derived from glycerol and three fatty acids. Triglycerides are the main constituents of body fat in humans and other animals, as well as vegetable fat. They are also present in the blood to enable the bidirectional transference of adipose fat and blood glucose from the liver, and are a major component of human skin oils. (Wikipedia) De novo biosynthesis of triglycerides is also known as the phosphatidic acid pathway, and it is mainly associated with the liver and adipose tissue. All membrane-localized enzymes are coloured dark green in the image. First, dihydroxyacetone phosphate (or glycerone phosphate) from glycolysis is used by the cytosolic enzyme glycerol-3-phosphate dehydrogenase [NAD(+)] to synthesize sn-glycerol 3-phosphate. Second, the mitochondrial outer membrane enzyme glycerol-3-phosphate acyltransferase esterifies an acyl-group to the sn-1 position of sn-glycerol 3-phosphate to form 1-acyl-sn-glycerol 3-phosphate (lysophosphatidic acid or LPA). The next three steps are localized to the endoplasmic reticulum membrane. The enzyme 1-acyl-sn-glycerol-3-phosphate acyltransferase converts LPA into phosphatidic acid (1,2-diacyl-sn-glycerol 3-phosphate) by esterifying an acyl-group to the sn-2 position of the glycerol backbone. Next, magnesium-dependent phosphatidate phosphatase catalyzes the conversion of phosphatidic acid into diacylglycerol. Last, the enzyme diacylglycerol O-acyltransferase synthesizes triacylglycerol from diacylglycerol and a fatty acyl-CoA.

Steps:
1. NADH + Dihydroxyacetone phosphate + Hydrogen Ion => NAD + Glycerol 3-phosphate; catalyst: Glycerol-3-phosphate dehydrogenase [NAD(+)], cytoplasmic (GPD1)
2. Eicosatetraenoyl-CoA + Glycerol 3-phosphate => Coenzyme A + LPA(20:4(8Z,11Z,14Z,17Z)/0:0); catalyst: Glycerol-3-phosphate acyltransferase 1, mitochondrial (GPAM)
3. Oleoyl-CoA + LPA(20:4(8Z,11Z,14Z,17Z)/0:0) => Coenzyme A + PA(20:4(8Z,11Z,14Z,17Z)/18:1(9Z)); catalyst: 1-acyl-sn-glycerol-3-phosphate acyltransferase alpha (AGPAT1)
4. Water + PA(20:4(8Z,11Z,14Z,17Z)/18:1(9Z)) => DG(20:4(8Z,11Z,14Z,17Z)/18:1(9Z)/0:0) + Phosphate; catalyst: Phosphatidate phosphatase LPIN1 (LPIN1)
5. DG(20:4(8Z,11Z,14Z,17Z)/18:1(9Z)/0:0) + Eicosapentaenoyl-CoA => Coenzyme A + TG(20:4(8Z,11Z,14Z,17Z)/18:1(9Z)/20:5(5Z,8Z,11Z,14Z,17Z)); catalyst: Diacylglycerol O-acyltransferase 1 (DGAT1)

Linked pathways:
Glycolysis via Dihydroxyacetone phosphate

Proteins:
Glycerol-3-phosphate acyltransferase 1, mitochondrial (GPAM, Q9HCL2); Glycerol-3-phosphate dehydrogenase [NAD(+)], cytoplasmic (GPD1, P21695); 1-acyl-sn-glycerol-3-phosphate acyltransferase alpha (AGPAT1, Q99943); Diacylglycerol O-acyltransferase 1 (DGAT1, O75907); Phosphatidate phosphatase LPIN1 (LPIN1, Q14693)

Metabolites:
Coenzyme A; DG(20:4(8Z,11Z,14Z,17Z)/18:1(9Z)/0:0); Dihydroxyacetone phosphate; Eicosapentaenoyl-CoA; Eicosatetraenoyl-CoA; Glycerol 3-phosphate; Hydrogen Ion; LPA(20:4(8Z,11Z,14Z,17Z)/0:0); NAD; NADH; Oleoyl-CoA; PA(20:4(8Z,11Z,14Z,17Z)/18:1(9Z)); Phosphate; TG(20:4(8Z,11Z,14Z,17Z)/18:1(9Z)/20:5(5Z,8Z,11Z,14Z,17Z)); Water

References:
PMID 18238778, PMID 21873652, PMID 16214399, PMID 8944226, PMID 24549054, PMID 7772607, PMID 14702039, PMID 17974005

Pathway: De Novo Triacylglycerol Biosynthesis TG(20:4(8Z,11Z,14Z,17Z)/18:1(9Z)/20:5(5Z,8Z,11Z,14Z,17Z)) (SMP0025944, PW026819)